Ascorbate and aldarate metabolism in Acidovorax sp. CF316
Subsystem of 1144317.0 (lanl/friendlyNets), a genome-scale metabolic model of Acidovorax sp. CF316. It holds 7 reactions and 9 genes.
The model file names no subsystems; reactions are grouped by the subsystem or pathway that their identifiers have in BiGG, VMH, KEGG or MetaCyc, so a group may be only a fragment of its pathway.

1. L-Arabinono-1,4-lactone lactonohydrolase, EC 3.1.1.15
   L-Arabinono-1,4-lactone + H2O → L-Arabinonate + H+  (cytosol)
   Genes: EJE50277.1

2. L-Arabinonate hydro-lyase, EC 4.2.1.25
   L-Arabinonate → 2-Dehydro-3-deoxy-L-pentonate + H2O  (cytosol)
   Genes: EJE50291.1

3. 2-Dehydro-3-deoxy-L-arabinonate hydro-lyase, EC 4.2.1.141, 4.2.1.43
   2-Dehydro-3-deoxy-L-pentonate → H2O + 2,5-Dioxopentanoate  (cytosol)
   Genes: EJE50290.1

4. galactarate hydro-lyase (5-dehydro-4-deoxy-D-glucarate-forming), EC 4.2.1.42
   D-Mucic acid → 5-Dehydro-4-deoxy-D-glucarate + H2O  (cytosol)
   Genes: EJE54918.1

5. 5-Dehydro-4-deoxy-D-glucarate hydro-lyase (decarboxylating), EC 4.2.1.41
   H+ + 5-Dehydro-4-deoxy-D-glucarate → H2O + CO2 + 2,5-Dioxopentanoate  (cytosol)
   Genes: EJE52480.1 or EJE50455.1 or EJE50431.1 or EJE50600.1

6. D-glucarate hydro-lyase, EC 4.2.1.40
   D-Glucarate → 2-Dehydro-3-deoxy-D-glucarate + H2O  (cytosol)
   Genes: EJE52478.1

7. D-Glucarate hydro-lyase, EC 4.2.1.40
   D-Glucarate → H2O + 5-Dehydro-4-deoxy-D-glucarate  (cytosol)
   Genes: EJE52478.1

Genes: EJE50277.1, EJE54918.1, EJE52480.1, EJE50455.1, EJE50431.1, EJE50600.1, EJE50291.1, EJE52478.1, EJE50290.1